One subsystem of GCA_000011065.1 (dienerlab/2026_strain_course), a genome-scale metabolic model of an organism or community that the file does not name: 3 reactions and 1 gene.

1. L-Leucine:2-oxoglutarate aminotransferase, EC 2.6.1.42
   2-Oxoglutarate + L-Leucine <=> L-Glutamate + 4MOP  (cytosol)
   Genes: AE015928_1_3994
   KEGG R01090; MetaNetX MNXR96229

2. L-Valine:2-oxoglutarate aminotransferase, EC 2.6.1.42
   2-Oxoglutarate + L-Valine <=> L-Glutamate + 3-Methyl-2-oxobutanoate  (cytosol)
   Genes: AE015928_1_3994
   KEGG R01214; MetaNetX MNXR96230

3. L-Isoleucine:2-oxoglutarate aminotransferase, EC 2.6.1.42
   2-Oxoglutarate + L-Isoleucine <=> L-Glutamate + 3MOP  (cytosol)
   Genes: AE015928_1_3994
   KEGG R02199; MetaNetX MNXR96228

Subsystem: L-valine degradation III (oxidative Stickland reaction)